Cardiolipin Biosynthesis CL(18:0/22:6(4Z,7Z,10Z,13Z,16Z,19Z)/20:4(5Z,8Z,11Z,14Z)/18:0) (SMP0069852, PW070866)

Organism: Mus musculus
Category: Metabolic

Description:
Cardiolipin (CL) is an important component of the inner mitochondrial membrane where it constitutes about 20% of the total lipid composition. It is essential for the optimal function of numerous enzymes that are involved in mitochondrial energy metabolism (Wikipedia). Cardiolipin biosynthesis occurs mainly in the mitochondria, but there also exists an alternative synthesis route for CDP-diacylglycerol that takes place in the endoplasmic reticulum. This second route may supplement this pathway. All membrane-localized enzymes are coloured dark green in the image. First, dihydroxyacetone phosphate (or glycerone phosphate) from glycolysis is used by the cytosolic enzyme glycerol-3-phosphate dehydrogenase [NAD(+)] to synthesize sn-glycerol 3-phosphate. Second, the mitochondrial outer membrane enzyme glycerol-3-phosphate acyltransferase esterifies an acyl-group to the sn-1 position of sn-glycerol 3-phosphate to form 1-acyl-sn-glycerol 3-phosphate (lysophosphatidic acid or LPA). Third, the enzyme 1-acyl-sn-glycerol-3-phosphate acyltransferase converts LPA into phosphatidic acid (PA or 1,2-diacyl-sn-glycerol 3-phosphate) by esterifying an acyl-group to the sn-2 position of the glycerol backbone. PA is then transferred to the inner mitochondrial membrane to continue cardiolipin synthesis. Fourth, magnesium-dependent phosphatidate cytidylyltransferase catalyzes the conversion of PA into CDP-diacylglycerol. Fifth, CDP-diacylglycerol--glycerol-3-phosphate 3-phosphatidyltransferase synthesizes phosphatidylglycerophosphate (PGP). Sixth, phosphatidylglycerophosphatase and protein-tyrosine phosphatase dephosphorylates PGP to form phosphatidylglycerol (PG). Last, cardiolipin synthase catalyzes the synthesis of cardiolipin by transferring a phosphatidyl group from a second CDP-diacylglycerol to PG. It requires a divalent metal cation cofactor.

Proteins:
Glycerol-3-phosphate acyltransferase 1, mitochondrial (Gpam, Q61586); Phosphatidylglycerophosphatase and protein-tyrosine phosphatase 1 (Ptpmt1, Q66GT5); CDP-diacylglycerol--glycerol-3-phosphate 3-phosphatidyltransferase, mitochondrial (Pgs1, Q8BHF7); Phosphatidate cytidylyltransferase 2 (Cds2, Q99L43); 1-acyl-sn-glycerol-3-phosphate acyltransferase epsilon (Agpat5, Q9D1E8); Cardiolipin synthase (CMP-forming) (Crls1, Q80ZM8); Glycerol-3-phosphate dehydrogenase [NAD(+)], cytoplasmic (Gpd1, P13707)

Metabolites:
CDP-DG(18:0/22:6(4Z,7Z,10Z,13Z,16Z,19Z)); CDP-DG(20:4(5Z,8Z,11Z,14Z)/18:0); CL(18:0/22:6(4Z,7Z,10Z,13Z,16Z,19Z)/20:4(5Z,8Z,11Z,14Z)/18:0); Coenzyme A; Cytidine monophosphate; Cytidine triphosphate; Dihydroxyacetone phosphate; Docosahexaenoyl-CoA; Glycerol 3-phosphate; Hydrogen Ion; LPA(18:0/0:0); NAD; NADH; PA(18:0/22:6(4Z,7Z,10Z,13Z,16Z,19Z)); PG(18:0/22:6(4Z,7Z,10Z,13Z,16Z,19Z)); PGP(18:0/22:6(4Z,7Z,10Z,13Z,16Z,19Z)); Phosphate; Pyrophosphate; Stearoyl-CoA; Water

Steps:
1. NADH + Dihydroxyacetone phosphate + Hydrogen Ion => NAD + Glycerol 3-phosphate; catalysed by Glycerol-3-phosphate dehydrogenase [NAD(+)], cytoplasmic (Gpd1)
2. Stearoyl-CoA + Glycerol 3-phosphate => Coenzyme A + LPA(18:0/0:0); catalysed by Glycerol-3-phosphate acyltransferase 1, mitochondrial (Gpam)
3. Docosahexaenoyl-CoA + LPA(18:0/0:0) => Coenzyme A + PA(18:0/22:6(4Z,7Z,10Z,13Z,16Z,19Z)); catalysed by 1-acyl-sn-glycerol-3-phosphate acyltransferase epsilon (Agpat5)
4. Transport: PA(18:0/22:6(4Z,7Z,10Z,13Z,16Z,19Z)) [Mitochondrial Outer Membrane] => PA(18:0/22:6(4Z,7Z,10Z,13Z,16Z,19Z)) [Mitochondrial Inner Membrane]
5. Cytidine triphosphate + PA(18:0/22:6(4Z,7Z,10Z,13Z,16Z,19Z)) => CDP-DG(18:0/22:6(4Z,7Z,10Z,13Z,16Z,19Z)) + Pyrophosphate; catalysed by Phosphatidate cytidylyltransferase 2 (Cds2); EC 2.7.7.41
6. CDP-DG(18:0/22:6(4Z,7Z,10Z,13Z,16Z,19Z)) + Glycerol 3-phosphate => Cytidine monophosphate + PGP(18:0/22:6(4Z,7Z,10Z,13Z,16Z,19Z)); catalysed by CDP-diacylglycerol--glycerol-3-phosphate 3-phosphatidyltransferase, mitochondrial (Pgs1); EC 2.7.8.5
7. Water + PGP(18:0/22:6(4Z,7Z,10Z,13Z,16Z,19Z)) => PG(18:0/22:6(4Z,7Z,10Z,13Z,16Z,19Z)) + Phosphate; catalysed by Phosphatidylglycerophosphatase and protein-tyrosine phosphatase 1 (Ptpmt1)
8. CDP-DG(20:4(5Z,8Z,11Z,14Z)/18:0) + PG(18:0/22:6(4Z,7Z,10Z,13Z,16Z,19Z)) => Cytidine monophosphate + CL(18:0/22:6(4Z,7Z,10Z,13Z,16Z,19Z)/20:4(5Z,8Z,11Z,14Z)/18:0); catalysed by Cardiolipin synthase (CMP-forming) (Crls1)

Linked pathways:
Glycolysis via Dihydroxyacetone phosphate